Drug metabolism in Escherichia coli 8 0569
Subsystem of AGORA2 Escherichia coli 8 0569, a genome-scale metabolic model of Escherichia coli 8 0569, version 2.01. It holds 183 reactions and 3 genes.

1. 1-hydroxy S-ibuprofen beta-glucuronidase (1HIBUP_S_GLCAASE)
   1-hydroxy S-ibuprofen-glucuronide + H2O -> 1-hydroxy S-ibuprofen + D-glucuronate + H+  (cytosol)
   Genes: 1005464.3.1574_56.peg

2. 1-OH-midazolam-glucuronide beta-glucuronidase (1HMDGLUC_GLCAASE)
   1-OH-midazolam-glucuronide + H2O -> 1-OH-midazolam + D-glucuronate  (cytosol)
   Genes: 1005464.3.1574_56.peg

3. 2-hydroxy-atorvastatin-acyl-glucuronide beta-glucuronidase (2HATVACIDGLUC_GLCAASE)
   2-hydroxy-atorvastatin-acyl-glucuronide + H2O -> 2-hydroxy-atorvastatin-acid / ortho-hydroxy-atorvastatin acid + D-glucuronate + H+  (cytosol)
   Genes: 1005464.3.1574_56.peg

4. 2-hydroxy-atorvastatin-lactone-glucuronide beta-glucuronidase (2HATVLACGLUC_GLCAASE)
   2-hydroxy-atorvastatin-lactone-glucuronide + H2O -> 2-hydroxy-atorvastatin-lactone / ortho-hydroxy-atorvastatin lactone + D-glucuronate  (cytosol)
   Genes: 1005464.3.1574_56.peg

5. 2-hydroxy-S-ibuprofen beta-glucuronidase (2HIBUP_S_GLCAASE)
   2-hydroxy S-ibuprofen-glucuronide + H2O -> 2-hydroxy-S-ibuprofen + D-glucuronate + H+  (cytosol)
   Genes: 1005464.3.1574_56.peg

6. 2-Hydroxy Carbamazepine Glucuronide beta-glucuronidase (2OH_CBZ_GLC_GLCAASE)
   2-Hydroxy Carbamazepine Glucuronide + H2O -> 2-Hydroxycarbamazepine + D-glucuronate  (cytosol)
   Genes: 1005464.3.1574_56.peg

7. 2-Hydroxymetronidazole Glucuronide beta-glucuronidase (2OH_MTZ_GLC_GLCAASE)
   2-Hydroxymetronidazole Glucuronide + H2O -> 2-Hydroxymetronidazole + D-glucuronate  (cytosol)
   Genes: 1005464.3.1574_56.peg

8. 3-hydroxy S-ibuprofen beta-glucuronidase (3HIBUP_S_GLCAASE)
   3-hydroxy S-ibuprofen-glucuronide + H2O -> 3-hydroxy S-ibuprofen + D-glucuronate + H+  (cytosol)
   Genes: 1005464.3.1574_56.peg

9. 3-Hydroxy Carbamazepine Glucuronide beta-glucuronidase (3OH_CBZ_GLC_GLCAASE)
   3-Hydroxy Carbamazepine Glucuronide + H2O -> 3-Hydroxycarbamazepine + D-glucuronate  (cytosol)
   Genes: 1005464.3.1574_56.peg

10. 3-Hydroxydesloratadine Glucuronide beta-glucuronidase (3OH_DLOR_GLC_GLCAASE)
   3-Hydroxydesloratadine Glucuronide + H2O -> 3-Hydroxydesloratadine + D-glucuronate  (cytosol)
   Genes: 1005464.3.1574_56.peg

11. 3-Hydroxy N-Desethylamiodarone Glucuronide (3-Hydroxy_MDEA_Glc) (M15) beta-glucuronidase (3OH_MDEA_GLC_GLCAASE)
   3-Hydroxy N-Desethylamiodarone Glucuronide (3-Hydroxy_MDEA_Glc) (M15) + H2O -> 3-Hydroxy N-Desethylamiodarone (3-Hydroxy_MDEA) (M8) + D-glucuronate  (cytosol)
   Genes: 1005464.3.1574_56.peg

12. 3-Hydroxymorphinan O-Glucuronide beta-glucuronidase (3OH_MXN_GLC_GLCAASE)
   3-Hydroxymorphinan O-Glucuronide + H2O -> 3-Hydroxymorphinan + D-glucuronate  (cytosol)
   Genes: 1005464.3.1574_56.peg

13. 4-Dehydroxytempol 1-O-Glucuronide beta-glucuronidase (4DH_TPNO_1GLC_GLCAASE)
   4-Dehydroxytempol 1-O-Glucuronide + H2O -> 4-Dehydroxytempol + D-glucuronate + H+  (cytosol)
   Genes: 1005464.3.1574_56.peg

14. 4-OH-midazolam-glucuronide beta-glucuronidase (4HMDGLUC_GLCAASE)
   4-OH-midazolam-glucuronide + H2O -> 4-OH-midazolam + D-glucuronate  (cytosol)
   Genes: 1005464.3.1574_56.peg

15. 4-Hydroxydiclofenac Glucuronide beta-glucuronidase (4OH_DCF_GLC_GLCAASE)
   4-Hydroxydiclofenac Glucuronide + H2O -> 4-Hydroxydiclofenac + D-glucuronate + H+  (cytosol)
   Genes: 1005464.3.1574_56.peg

16. 4-Hydroxybenzyl Ketoprofen Glucuronide beta-glucuronidase (4OH_KP_GLC_GLCAASE)
   4-Hydroxybenzyl Ketoprofen Glucuronide + H2O -> 4-Hydroxybenzyl Ketoprofen + D-glucuronate + H+  (cytosol)
   Genes: 1005464.3.1574_56.peg

17. 4-Hydroxy Levamisole Glucuronide beta-glucuronidase (4OH_LEVOLE_GLC_GLCAASE)
   4-Hydroxy Levamisole Glucuronide + H2O -> 4-Hydroxy Levamisole (M1) + D-glucuronate  (cytosol)
   Genes: 1005464.3.1574_56.peg

18. 4-Hydroxymethamphetamine Glucuronide beta-glucuronidase (4OH_METH_GLC_GLCAASE)
   4-Hydroxymethamphetamine Glucuronide + H2O -> 4-Hydroxymethamphetamine + D-glucuronate + H+  (cytosol)
   Genes: 1005464.3.1574_56.peg

19. 4-Hydroxypropranolol Glucuronide beta-glucuronidase (4OH_PROPL_GLC_GLCAASE)
   4-Hydroxypropranolol Glucuronide + H2O -> 4-Hydroxypropanolol + D-glucuronate  (cytosol)
   Genes: 1005464.3.1574_56.peg

20. 4-Hydroxy Triazolam Glucuronide beta-glucuronidase (4OH_TRZ_GLC_GLCAASE)
   4-Hydroxy Triazolam Glucuronide + H2O -> 4-Hydroxytriazolam + D-glucuronate  (cytosol)
   Genes: 1005464.3.1574_56.peg

21. 4-Hydroxyvoriconazole Glucuronide beta-glucuronidase (4OH_VCZ_GLC_GLCAASE)
   4-Hydroxyvoriconazole Glucuronide + H2O -> 4-Hydroxyvoriconazole + D-glucuronate + H+  (cytosol)
   Genes: 1005464.3.1574_56.peg

22. 5-hydroxy-fluvastatin-glucuronide beta-glucuronidase (5OHFVSGLU_GLCAASE)
   5-hydroxy-fluvastatin-glucuronide + H2O -> 5-hydroxy-fluvastatin + D-glucuronate  (cytosol)
   Genes: 1005464.3.1574_56.peg

23. 5-Hydroxy-Sulfapyridine-O-Glucuronide beta-glucuronidase (5OH_SULFP_GLC_GLCAASE)
   5-Hydroxy-Sulfapyridine-O-Glucuronide + H2O -> 5-Hydroxy-Sulfapyridine + D-glucuronate + H+  (cytosol)
   Genes: 1005464.3.1574_56.peg

24. 6-beta-OH-gliclazide-glucuronide beta-glucuronidase (6BHGLZGLC_GLCAASE)
   6-beta-OH-gliclazide-glucuronide + H2O -> 6-beta-OH-gliclazide + D-glucuronate  (cytosol)
   Genes: 1005464.3.1574_56.peg

25. 6-hydroxy-fluvastatin-glucuronide beta-glucuronidase (6OHFVSGLU_GLCAASE)
   6-hydroxy-fluvastatin-glucuronide + H2O -> 6-hydroxy-fluvastatin + D-glucuronate  (cytosol)
   Genes: 1005464.3.1574_56.peg

26. 7-beta-OH-gliclazide beta-glucuronidase (7BHGLZ_GLCAASE)
   7-beta-OH-gliclazide-glucuronide + H2O -> 7-beta-OH-gliclazide + D-glucuronate  (cytosol)
   Genes: 1005464.3.1574_56.peg

27. 7-hydroxy-Efavirenz Glucuronide beta-glucuronidase (7OH_EFV_GLC_GLCAASE)
   7-hydroxy-Efavirenz Glucuronide + H2O -> 7-hydroxy-Efavirenz + D-glucuronate + H+  (cytosol)
   Genes: 1005464.3.1574_56.peg

28. 8 14-Dihydroxyefavirenz Glucuronide beta-glucuronidase (814DIOH_EFV_GLC_GLCAASE)
   8,14-Dihydroxyefavirenz Glucuronide + H2O -> 8,14-Dihydroxyefavirenz + D-glucuronate + H+  (cytosol)
   Genes: 1005464.3.1574_56.peg

29. 8-hydroxy-Efavirenz Glucuronide beta-glucuronidase (8OH_EFV_GLC_GLCAASE)
   8-hydroxy-Efavirenz Glucuronide + H2O -> 8-hydroxy-Efavirenz + D-glucuronate + H+  (cytosol)
   Genes: 1005464.3.1574_56.peg

30. 5-aminosalicylic acid acetylation (AC5ASAc)
   5-Aminosalicylic Acid (Mesalamine) + Acetyl-CoA -> N-Acetyl-5-Aminosalicylic Acid + CoA  (cytosol)
   Genes: 1005464.3.1427_48.peg

31. Acetaminophen glucuronide beta-glucuronidase (ACMPGLU_GLCAASE)
   Acetaminophen glucuronide + H2O -> acetaminophen/ paracetamol + D-glucuronate  (cytosol)
   Genes: 1005464.3.1574_56.peg

32. Acetaminophen Glucuronide beta-glucuronidase (ACMP_GLC_GLCAASE)
   Acetaminophen Glucuronide + H2O -> acetaminophen/ paracetamol + D-glucuronate  (cytosol)
   Genes: 1005464.3.1574_56.peg

33. Acetyl 4-Aminobenzoylglycine Glucuronide beta-glucuronidase (AC_AMN_B_GLY_GLC_GLCAASE)
   Acetyl 4-Aminobenzoylglycine Glucuronide + H2O -> Acetyl 4-Aminobenzoylglycine + D-glucuronate  (cytosol)
   Genes: 1005464.3.1574_56.peg

34. Glycerone Phosphate Phosphohydrolase (Fostamatinib), periplasmatic (ALKP_R788epp)
   O2 [periplasm] + R788 (Fostamatinib) [periplasm] -> CO2 [periplasm] + H+ [cytosol] + phosphate [cytosol] + R406 [periplasm]

35. 4-Hydroxyalprazolam Glucuronide beta-glucuronidase (ALPZ_4OH_GLC_GLCAASE)
   4-Hydroxyalprazolam Glucuronide + H2O -> 4-Hydroxyalprazolam + D-glucuronate  (cytosol)
   Genes: 1005464.3.1574_56.peg

36. Alpha-Hydroxyalprazolam Glucuronide beta-glucuronidase (ALPZ_AOH_GLC_GLCAASE)
   Alpha-Hydroxyalprazolam Glucuronide + H2O -> Alpha-Hydroxyalprazolam + D-glucuronate  (cytosol)
   Genes: 1005464.3.1574_56.peg

37. Desmethylalfentanil Glucuronide (AM14 Glucuronide) beta-glucuronidase (AM14_GLC_GLCAASE)
   Desmethylalfentanil Glucuronide (AM14 Glucuronide) + H2O -> Desmethylalfentanil (AM14) + D-glucuronate + H+  (cytosol)
   Genes: 1005464.3.1574_56.peg

38. AM1c-glucuronide (cyclosporine) beta-glucuronidase (AM1CGLC_GLCAASE)
   AM1c-glucuronide (cyclosporine) + H2O -> AM1c (cyclosporine) + D-glucuronate  (cytosol)
   Genes: 1005464.3.1574_56.peg

39. N-(4-Hydroxyphenyl)Propanamide Glucuronide (AM5 Glucuronide) beta-glucuronidase (AM5_GLC_GLCAASE)
   N-(4-Hydroxyphenyl)Propanamide Glucuronide (AM5 Glucuronide) + H2O -> N-(4-Hydroxyphenyl)Propanamide (AM5) + D-glucuronate + H+  (cytosol)
   Genes: 1005464.3.1574_56.peg

40. Desmethylnoralfentanil Glucuronide (AM6 Glucuronide) beta-glucuronidase (AM6_GLC_GLCAASE)
   Desmethylnoralfentanil Glucuronide (AM6 Glucuronide) + H2O -> Desmethylnoralfentanil (AM6) + D-glucuronate + H+  (cytosol)
   Genes: 1005464.3.1574_56.peg

41. Carboxylamiodarone Glucuronide (M19) beta-glucuronidase (AMIO_C_GLC_GLCAASE)
   Carboxylamiodarone Glucuronide (M19) + H2O -> Carboxylamiodarone (M12) + D-glucuronate + H+  (cytosol)
   Genes: 1005464.3.1574_56.peg

42. Amiodarone Glucuronide (M16) beta-glucuronidase (AMIO_GLC_GLCAASE)
   Amiodarone Glucuronide (M16) + H2O -> Amiodarone + D-glucuronate + H+  (cytosol)
   Genes: 1005464.3.1574_56.peg

43. Amantadine M6 Glucuronide beta-glucuronidase (AMNTD_M6_GLC_GLCAASE)
   Amantadine M6 Glucuronide + H2O -> Oxidation Product Of M3 M6 + D-glucuronate  (cytosol)
   Genes: 1005464.3.1574_56.peg

44. 4-Aminobenzoylglycine Glucuronide beta-glucuronidase (AMN_B_GLY_GLC_GLCAASE)
   4-Aminobenzoylglycine Glucuronide + H2O -> 4-Aminobenzoylglycine + D-glucuronate  (cytosol)
   Genes: 1005464.3.1574_56.peg

45. atorvastatin-acyl-glucuronide / G2 beta-glucuronidase (ATVACYLGLUC_GLCAASE)
   atorvastatin-acyl-glucuronide / G2 -> atorvastatin-lactone + D-glucuronate  (cytosol)
   Genes: 1005464.3.1574_56.peg

46. atorvastatin-ether-glucuronide -G1 beta-glucuronidase (ATVETHGLUC_GLCAASE)
   atorvastatin-ether-glucuronide -G1 + 2 H2O -> atorvastatin-acid + 2 D-glucuronate  (cytosol)
   Genes: 1005464.3.1574_56.peg

47. atorvastatin-lactone-ether-glucuronide / G3 beta-glucuronidase (ATVLACGLUC_GLCAASE)
   atorvastatin-lactone-ether-glucuronide / G3 + H2O -> atorvastatin-lactone + D-glucuronate  (cytosol)
   Genes: 1005464.3.1574_56.peg

48. Bis-(P-Hydroxy-Phenyl)-Pyridyl-2-Methane Glucuronide beta-glucuronidase (BHPM_GLC_GLCAASE)
   Bis-(P-Hydroxy-Phenyl)-Pyridyl-2-Methane Glucuronide + H2O -> (Bis-(P-Hydroxyphenyl)-Pyridyl-2-Methane + D-glucuronate + H+  (cytosol)
   Genes: 1005464.3.1574_56.peg

49. BILR M10 beta-glucuronidase (BILR_M10_GLCAASE)
   BILR M10 + H2O -> BILR 355 + D-glucuronate + H+  (cytosol)
   Genes: 1005464.3.1574_56.peg

50. BILR M12 beta-glucuronidase (BILR_M12_GLCAASE)
   BILR M12 + H2O -> BILR M7 + D-glucuronate + H+  (cytosol)
   Genes: 1005464.3.1574_56.peg

51. BILR M15 beta-glucuronidase (BILR_M15_GLCAASE)
   BILR M15 + H2O -> BILR M14 + D-glucuronate + H+  (cytosol)
   Genes: 1005464.3.1574_56.peg

52. BILR M16 beta-glucuronidase (BILR_M16_GLCAASE)
   BILR M16 + H2O -> BILR 355 + D-glucuronate + H+  (cytosol)
   Genes: 1005464.3.1574_56.peg

53. Bosentan Glucuronide beta-glucuronidase (BSN_GLC_GLCAASE)
   Bosentan Glucuronide + H2O -> Bosentan + D-glucuronate + H+  (cytosol)
   Genes: 1005464.3.1574_56.peg

54. Benzoic Acid Glucuronide beta-glucuronidase (BZ_GLC_GLCAASE)
   Benzoic Acid Glucuronide + H2O -> benzoate + D-glucuronate + H+  (cytosol)
   Genes: 1005464.3.1574_56.peg

55. Chloramphenicol Microbiota nitroreduction, periplasmatic (CAP_NRepp)
   Chloramphenicol [periplasm] + H+ [cytosol] + NADPH [cytosol] <-> H2O [cytosol] + NADP+ [cytosol] + Nitrosochloramphenicol [periplasm]

56. S-carboxy ibuprofen beta-glucuronidase (CARIBUP_S_GLCAASE)
   S-carboxy ibuprofen glucuronide + H2O -> S-carboxy ibuprofen + D-glucuronate + H+  (cytosol)
   Genes: 1005464.3.1574_56.peg

57. Carbamazepine Glucuronide beta-glucuronidase (CBZ_GLC_GLCAASE)
   Carbamazepine Glucuronide + H2O -> Carbamazepine + D-glucuronate  (cytosol)
   Genes: 1005464.3.1574_56.peg

58. Cytochrome Cbb3 oxidase (Ubiquinol), periplasmatic (CCOuqpp)
   4 H+ [cytosol] + 0.5 O2 [cytosol] + Ubiquinol-8 [cytosol] -> H2O [cytosol] + 4 H+ [periplasm] + Ubiquinone-8 [cytosol]

59. CD6168 Glucuronide beta-glucuronidase (CD6168_GLC_GLCAASE)
   CD6168 Glucuronide + H2O -> CD6168 + D-glucuronate + 2 H+  (cytosol)
   Genes: 1005464.3.1574_56.peg

60. Chloramphenicol 3-Glucuronide beta-glucuronidase (CHLPHNCL_GLC_GLCAASE)
   Chloramphenicol 3-Glucuronide + H2O -> Chloramphenicol + D-glucuronate  (cytosol)
   Genes: 1005464.3.1574_56.peg

61. Carboxycelecoxib Glucuronide beta-glucuronidase (CLCXB_C_GLC_GLCAASE)
   Carboxycelecoxib Glucuronide + H2O -> Carboxycelecoxib + D-glucuronate + H+  (cytosol)
   Genes: 1005464.3.1574_56.peg

62. Celecoxib Glucuronide beta-glucuronidase (CLCXB_GLC_GLCAASE)
   Celecoxib Glucuronide + H2O -> Celecoxib + D-glucuronate  (cytosol)
   Genes: 1005464.3.1574_56.peg

63. Clopidogrel Acyl-Beta-D-Glucuronide beta-glucuronidase (CLOBI_GLC_GLCAASE)
   Clopidogrel Acyl-Beta-D-Glucuronide + H2O -> Clopidogrel Carboxylic Acid + D-glucuronate  (cytosol)
   Genes: 1005464.3.1574_56.peg

64. cerivastatin-M1-glucuronide beta-glucuronidase (CVM1GLUC_GLCAASE)
   cerivastatin-M1-glucuronide + H2O -> cerivastatin-M1 + D-glucuronate  (cytosol)
   Genes: 1005464.3.1574_56.peg

65. cerivastatin-M23-glucuronide beta-glucuronidase (CVM23GLUC_GLCAASE)
   cerivastatin-M23-glucuronide + H2O -> cerivastatin-M23 + D-glucuronate  (cytosol)
   Genes: 1005464.3.1574_56.peg

66. Clonazepam Microbiota nitroreduction, periplasmatic (CZP_NRepp)
   Clonazepam [periplasm] + 3 H+ [cytosol] + 3 NADPH [cytosol] <-> 7-Aminoclonazepam [periplasm] + 2 H2O [cytosol] + 3 NADP+ [cytosol]

67. Deaminated Amiodarone Glucuronide (M14) beta-glucuronidase (DAA_GLC_GLCAASE)
   Deaminated Amiodarone Glucuronide (M14) + H2O -> Deaminated Amiodarone (M5) + D-glucuronate  (cytosol)
   Genes: 1005464.3.1574_56.peg

68. Diclofenac Acyl Glucuronide beta-glucuronidase (DCF_GLC_GLCAASE)
   Diclofenac Acyl Glucuronide + H2O -> Diclofenac + D-glucuronate + H+  (cytosol)
   Genes: 1005464.3.1574_56.peg

69. Di-N-Desethylamiodarone Glucuronide Conjugate (DDEA_Glc) beta-glucuronidase (DDEA_GLC_GLCAASE)
   Di-N-Desethylamiodarone Glucuronide Conjugate (DDEA_Glc) + H2O -> Di-N-Desethylamiodarone (DDEA) + D-glucuronate  (cytosol)
   Genes: 1005464.3.1574_56.peg

70. Desmethylastemozole Glucuronide beta-glucuronidase (DES_ASTZL_GLC_GLCAASE)
   Desmethylastemozole Glucuronide + H2O -> Desmethylastemizole + D-glucuronate  (cytosol)
   Genes: 1005464.3.1574_56.peg

71. Digoxin 16-Glucuronide beta-glucuronidase (DIGOXIN_GLC_GLCAASE)
   Digoxin 16-Glucuronide + H2O -> Digoxin + D-glucuronate + H+  (cytosol)
   Genes: 1005464.3.1574_56.peg

72. Deleobuvir Glucuronide beta-glucuronidase (DLB_GLC_GLCAASE)
   Deleobuvir Glucuronide + H2O -> Deleobuvir + D-glucuronate + 2 H+  (cytosol)
   Genes: 1005464.3.1574_56.peg

73. Donepezil Metabolite M11 beta-glucuronidase (DNPZ_M11_GLCAASE)
   Donepezil Metabolite M11 + H2O -> 6-O-Desmethyldonepezil + D-glucuronate  (cytosol)
   Genes: 1005464.3.1574_56.peg

74. Donepezil Metabolite M12 beta-glucuronidase (DNPZ_M12_GLCAASE)
   Donepezil Metabolite M12 + H2O -> 5-O-Desmethyl Donepezil + D-glucuronate  (cytosol)
   Genes: 1005464.3.1574_56.peg

75. Donepezil Metabolite M13 beta-glucuronidase (DNPZ_M13_GLCAASE)
   Donepezil Metabolite M13 + H2O -> Donepezil Metabolite M9 + D-glucuronate  (cytosol)
   Genes: 1005464.3.1574_56.peg

76. Donepezil Metabolite M14 beta-glucuronidase (DNPZ_M14_GLCAASE)
   Donepezil Metabolite M14 + H2O -> Donepezil Metabolite M9 + D-glucuronate  (cytosol)
   Genes: 1005464.3.1574_56.peg

77. Etravarine Dihydroxylated Glucuronide beta-glucuronidase (DOH_ETR_GLC_GLCAASE)
   Etravarine Dihydroxylated Glucuronide + H2O -> Etravarine Dihydroxylated (M4, M5, M6) + D-glucuronate + H+  (cytosol)
   Genes: 1005464.3.1574_56.peg

78. Dihydroxyvoriconazole Glucuronide beta-glucuronidase (DOH_VCZ_GLC_GLCAASE)
   Dihydroxyvoriconazole Glucuronide + H2O -> Dihydroxyvoriconazole + D-glucuronate + H+  (cytosol)
   Genes: 1005464.3.1574_56.peg

79. Dextrorphan O-Glucuronide beta-glucuronidase (DXO_GLC_GLCAASE)
   Dextrorphan O-Glucuronide + H2O -> Dextrorphan + D-glucuronate + H+  (cytosol)
   Genes: 1005464.3.1574_56.peg

80. Efavirenz Glucuronide beta-glucuronidase (EFV_GLC_GLCAASE)
   Efavirenz Glucuronide + H2O -> Efavirenz + D-glucuronate + H+  (cytosol)
   Genes: 1005464.3.1574_56.peg

81. Eltrombopag Glucuronide (M2) beta-glucuronidase (ELTR_GLC_GLCAASE)
   Eltrombopag Glucuronide (M2) + H2O -> Eltrombopag + D-glucuronate + H+  (cytosol)
   Genes: 1005464.3.1574_56.peg

82. Eltrombopag M4 (Glucuronide Conjugate) beta-glucuronidase (ELTR_M4_GLCAASE)
   Eltrombopag M4 (Glucuronide Conjugate) + H2O -> D-glucuronate + H+ + Sb_Y (Intermediate Of M4)  (cytosol)
   Genes: 1005464.3.1574_56.peg

83. Estradiol-17-glucuronide beta-glucuronidase (ESTRADIOLGLC_GLCAASE)
   17beta-estradiol 3-glucosiduronic acid + H2O -> Estradiol c + D-glucuronate + H+  (cytosol)
   Genes: 1005464.3.1574_56.peg

84. Estriol-16-glucuronide beta-glucuronidase (ESTRIOLGLC_GLCAASE)
   16-Glucuronide-estriol + H2O -> Estriol c + D-glucuronate + H+  (cytosol)
   Genes: 1005464.3.1574_56.peg

85. Estrone-3-glucuronide beta-glucuronidase (ESTRONEGLC_GLCAASE)
   estrone 3-glucosiduronic acid + H2O -> Estrone cytosol + D-glucuronate + H+  (cytosol)
   Genes: 1005464.3.1574_56.peg

86. Ezetimibe Glucuronide beta-glucuronidase (EZTMB_GLC_GLCAASE)
   Ezetimibe Glucuronide + H2O -> Ezetimibe + D-glucuronate  (cytosol)
   Genes: 1005464.3.1574_56.peg

87. Cytosine Deaminase (5-Fluorocytosine) (FCSND)
   5-Fluorocytosine + H2O + H+ -> 5-Fluorouracil + Ammonium  (cytosol)
   Genes: 1005464.3.328.peg

88. fluvstatin-glucuronide beta-glucuronidase (FVSGLUC_GLCAASE)
   fluvstatin-glucuronide + H2O -> fluvastatin + D-glucuronate  (cytosol)
   Genes: 1005464.3.1574_56.peg

89. des-isopropyl-dihydro-fluvastatin-tetranor-glucuronide beta-glucuronidase (FVSTETGLU_GLCAASE)
   des-isopropyl-dihydro-fluvastatin-tetranor-glucuronide + H2O -> des-isopropyl-dihydro-fluvastatin-tetranor + D-glucuronate  (cytosol)
   Genes: 1005464.3.1574_56.peg

90. Galantamine Glucuronide beta-glucuronidase (GLTMN_GLC_GLCAASE)
   Galantamine Glucuronide + H2O -> D-glucuronate + Galantamine  (cytosol)
   Genes: 1005464.3.1574_56.peg

91. Gemfibrozil 1-O-Beta-Glucuronide beta-glucuronidase (GMFL_GLC_GLCAASE)
   Gemfibrozil 1-O-Beta-Glucuronide + H2O -> D-glucuronate + Gemfibrozil + H+  (cytosol)
   Genes: 1005464.3.1574_56.peg

92. M3 Glucuronide beta-glucuronidase (GMFL_MIII_GLC_GLCAASE)
   M3 Glucuronide + H2O -> D-glucuronate + Gemfibrozil M3 (Benzoic Acid Metabolite) + H+  (cytosol)
   Genes: 1005464.3.1574_56.peg

93. M2 Glucuronide beta-glucuronidase (GMFL_MII_GLC_GLCAASE)
   M2 Glucuronide + H2O -> D-glucuronate + Gemfibrozil M2 (Benzyl Alcohol Metabolite) + H+  (cytosol)
   Genes: 1005464.3.1574_56.peg

94. M1 Glucuronide beta-glucuronidase (GMFL_MI_GLC_GLCAASE)
   M1 Glucuronide + H2O -> D-glucuronate + Gemfibrozil M1 (4-Ring Hydroxylated Metabolite) + H+  (cytosol)
   Genes: 1005464.3.1574_56.peg

95. glucuronide-thiomethyl-acetaminophen conjugate beta-glucuronidase (GTACMP_GLCAASE)
   glucuronide-thiomethyl-acetaminophen conjugate + H2O -> D-glucuronate + thiomethyl-conjugate-acetaminophen  (cytosol)
   Genes: 1005464.3.1574_56.peg

96. H+/K+ Gastric/Non-Gastric P-ATPase And ABC ATPase, periplasmatic (HKtpp), EC 3.6.3.10, 3.6.3.12
   ATP [cytosol] + H2O [cytosol] + potassium [periplasm] -> ADP [cytosol] + H+ [periplasm] + potassium [cytosol] + phosphate [cytosol]

97. Hesperetin 3 7-Diglucuronide beta-glucuronidase (HST_37_DIGLC_GLCAASE)
   H2O + Hesperetin 3,7-Diglucuronide -> D-glucuronate + Hesperetin 7-O-Glucuronide (Aglycone Of Hesperidin)  (cytosol)
   Genes: 1005464.3.1574_56.peg

98. Hesperetin 7-O-Glucuronide (Aglycone Of Hesperidin) beta-glucuronidase (HST_7_GLC_GLCAASE)
   H2O + Hesperetin 7-O-Glucuronide (Aglycone Of Hesperidin) -> D-glucuronate + Hesperetin  (cytosol)
   Genes: 1005464.3.1574_56.peg

99. Hesperetin 3 7-Diglucuronide beta-glucuronidase (HST_37_DIGLC_GLCAASE2)
   H2O + Hesperetin 3,7-Diglucuronide -> D-glucuronate + Hesperetin 3-O-Glucuronide (Aglycone Of Hesperidin)  (cytosol)
   Genes: 1005464.3.1574_56.peg

100. Hesperetin 3-O-Glucuronide (Aglycone Of Hesperidin) beta-glucuronidase (HST_3_GLC_GLCAASE)
   H2O + Hesperetin 3-O-Glucuronide (Aglycone Of Hesperidin) -> D-glucuronate + Hesperetin  (cytosol)
   Genes: 1005464.3.1574_56.peg

101. Hesperetin 3-O-Glucuronide 7-Sulfate beta-glucuronidase (HST_3GLC_7S_GLCAASE)
   H2O + Hesperetin 3-O-Glucuronide 7-Sulfate -> D-glucuronate + H+ + Hesperetin 7-O-Sulfate  (cytosol)
   Genes: 1005464.3.1574_56.peg

102. Hesperetin 7-O-Glucuronide 3-Sulfate beta-glucuronidase (HST_7GLC_3S_GLCAASE)
   H2O + Hesperetin 7-O-Glucuronide 3-Sulfate -> D-glucuronate + H+ + Hesperetin 3-O-Sulfate  (cytosol)
   Genes: 1005464.3.1574_56.peg

103. ibuprofen acyl glucuronide beta-glucuronidase (IBUPGLUC_GLCAASE)
   H2O + ibuprofen acyl glucuronide -> D-glucuronate + H+ + ibuprofen-S  (cytosol)
   Genes: 1005464.3.1574_56.peg

104. Indomethacin Glucuronide beta-glucuronidase (IMN_GLC_GLCAASE)
   H2O + Indomethacin Glucuronide -> D-glucuronate + H+ + Indomethacin  (cytosol)
   Genes: 1005464.3.1574_56.peg

105. Indanyl Glucuronide M1 beta-glucuronidase (INV_M1_GLCAASE)
   H2O + Indanyl Glucuronide M1 -> D-glucuronate + H+ + Indinavir  (cytosol)
   Genes: 1005464.3.1574_56.peg

106. 5-aminosalicylic acid acetylation (ISNZDAc)
   Acetyl-CoA + Isoniazid <-> N-Acetylisoniazid + CoA  (cytosol)
   Genes: 1005464.3.1427_48.peg

107. Isosorbide 5-Mononitrate 2-Beta-D-Glucuronide beta-glucuronidase (ISOSORBIDE_5MN_GLC_GLCAASE)
   H2O + Isosorbide 5-Mononitrate 2-Beta-D-Glucuronide -> D-glucuronate + Isosorbide 5-Mononitrate  (cytosol)
   Genes: 1005464.3.1574_56.peg

108. Ketoprofen Glucuronide beta-glucuronidase (KPROFEN_GLC_GLCAASE)
   H2O + Ketoprofen Glucuronide -> D-glucuronate + H+ + Ketoprofen (2-(3-Benzoylphenyl)Propionic Acid)  (cytosol)
   Genes: 1005464.3.1574_56.peg

109. Losartan-N1-glucuronide beta-glucuronidase (LSTN1GLUC_GLCAASE)
   H2O + Losartan-N1-glucuronide -> D-glucuronate + H+ + Losartan  (cytosol)
   Genes: 1005464.3.1574_56.peg

110. Losartan-M4 (glucuronide derivative) beta-glucuronidase (LSTNM4_GLCAASE)
   H2O + Losartan-M4 (glucuronide derivative) -> D-glucuronate + H+ + Losartan-E3174/ losartan-M6  (cytosol)
   Genes: 1005464.3.1574_56.peg

111. Losartan-N2-glucuronide / Losartan-M7 beta-glucuronidase (LSTNM7_GLCAASE)
   H2O + Losartan-N2-glucuronide / Losartan-M7 -> D-glucuronate + H+ + Losartan  (cytosol)
   Genes: 1005464.3.1574_56.peg

112. Midazolam-glucuronide beta-glucuronidase (MDZGLC_GLCAASE)
   H2O + Midazolam-Glucuronide -> D-glucuronate + H+ + Midazolam  (cytosol)
   Genes: 1005464.3.1574_56.peg

113. Midazolam Glucuronide beta-glucuronidase (MDZ_GLC_GLCAASE)
   H2O + Midazolam Glucuronide -> D-glucuronate + Midazolam  (cytosol)
   Genes: 1005464.3.1574_56.peg

114. Misonidazole Glucuronide beta-glucuronidase (MISO_GLC_GLCAASE)
   H2O + Misonidazole Glucuronide -> D-glucuronate + Misonidazole  (cytosol)
   Genes: 1005464.3.1574_56.peg

115. Morphine 3-Glucuronide beta-glucuronidase (MRPHN_3GLC_GLCAASE)
   H2O + Morphine 3-Glucuronide -> D-glucuronate + H+ + Morphine  (cytosol)
   Genes: 1005464.3.1574_56.peg

116. Morphine 6-Glucuronide beta-glucuronidase (MRPHN_6GLC_GLCAASE)
   H2O + Morphine 6-Glucuronide -> D-glucuronate + H+ + Morphine  (cytosol)
   Genes: 1005464.3.1574_56.peg

117. Metronidazole Beta-D-Glucuronide beta-glucuronidase (MTZ_GLC_GLCAASE)
   H2O + Metronidazole Beta-D-Glucuronide -> D-glucuronate + Metronidazole  (cytosol)
   Genes: 1005464.3.1574_56.peg

118. Nisoldipine (M5) Glucuronide beta-glucuronidase (NSLDP_M5_GLC_GLCAASE)
   H2O + Nisoldipine (M5) Glucuronide -> D-glucuronate + H+ + Nisoldipine (M5)  (cytosol)
   Genes: 1005464.3.1574_56.peg

119. Norverapamil Glucuronide beta-glucuronidase (NVERP_GLC_GLCAASE)
   H2O + H+ + Norverapamil Glucuronide -> D-glucuronate + Norverapamil  (cytosol)
   Genes: 1005464.3.1574_56.peg

120. beta-glucuronidase reaction product export Norverapamil, periplasmatic (NVERPtepp)
   Norverapamil [cytosol] -> Norverapamil [periplasm]

121. Nitrazepam Microbiota nitroreduction, periplasmatic (NZP_NRepp)
   3 H+ [periplasm] + 3 NADPH [cytosol] + Nitrazepam, Benzalin, Neozepam [periplasm] <-> 7-Amino Nitrozepam [periplasm] + 2 H2O [periplasm] + 3 NADP+ [cytosol]

122. N-Hydroxylated Phenacetin Glucuronide beta-glucuronidase (N_OH_PHTN_GLC_GLCAASE)
   N-Hydroxylated Phenacetin Glucuronide + H2O -> N-Hydroxylated Phenacetin + D-glucuronate  (cytosol)
   Genes: 1005464.3.1574_56.peg

123. O-Desmethylepigalantamine Glucuronide beta-glucuronidase (ODSM_EGLTMN_GLC_GLCAASE)
   H2O + O-Desmethylepigalantamine Glucuronide -> D-glucuronate + O-Desmethylepigalantamine  (cytosol)
   Genes: 1005464.3.1574_56.peg

124. O-Desmethylgalantamine Glucuronide beta-glucuronidase (ODSM_GLTMN_GLC_GLCAASE)
   H2O + O-Desmethylgalantamine Glucuronide -> D-glucuronate + O-Desmethylgalantamine  (cytosol)
   Genes: 1005464.3.1574_56.peg

125. Etravarine Monohydroxylated Glucuronide (M7) beta-glucuronidase (OH_ETR_GLC_GLCAASE)
   H2O + Etravarine Monohydroxylated Glucuronide (M7) -> D-glucuronate + H+ + Etravarine Monohydroxylated (M1, M2, M3)  (cytosol)
   Genes: 1005464.3.1574_56.peg

126. Phenobarbital O-Glucuronide beta-glucuronidase (OH_PBL_GLC_GLCAASE)
   H2O + Phenobarbital O-Glucuronide -> D-glucuronate + P-Hydroxyphenobarbital  (cytosol)
   Genes: 1005464.3.1574_56.peg

127. 3-(3-Hydroxyphenyl)Propionate Glucuronide beta-glucuronidase (PHPPA_GLC_GLCAASE)
   H2O + 3-(3-Hydroxyphenyl)Propionate Glucuronide -> D-glucuronate + p-hydroxyphenylpropionic acid  (cytosol)
   Genes: 1005464.3.1574_56.peg

128. Phenacetin Glucuronide beta-glucuronidase (PHTN_GLC_GLCAASE)
   H2O + Phenacetin Glucuronide -> N-Hydroxylated Phenacetin + D-glucuronate  (cytosol)
   Genes: 1005464.3.1574_56.peg

129. Probenecid Acyl Beta-D-Glucuronide beta-glucuronidase (PROB_GLC_GLCAASE)
   H2O + Probenecid Acyl Beta-D-Glucuronide -> D-glucuronate + H+ + Probenecid  (cytosol)
   Genes: 1005464.3.1574_56.peg

130. Prontosil Glucuronide beta-glucuronidase (PRONT_GLC_GLCAASE)
   H2O + Prontosil Glucuronide -> D-glucuronate + Prontosil  (cytosol)
   Genes: 1005464.3.1574_56.peg

131. Propranolol Glucuronide beta-glucuronidase (PROPL_GLC_GLCAASE)
   H2O + Propranolol Glucuronide -> D-glucuronate + Propranolol  (cytosol)
   Genes: 1005464.3.1574_56.peg

132. Paroxetine Mii Glucuronide beta-glucuronidase (PRX_MII_GLC_GLCAASE)
   H2O + Paroxetine Mii Glucuronide -> D-glucuronate + H+ + Paroxetine Mii  (cytosol)
   Genes: 1005464.3.1574_56.peg

133. Paroxetine Mi Glucuronide beta-glucuronidase (PRX_MI_GLC_GLCAASE)
   H2O + Paroxetine Mi Glucuronide -> D-glucuronate + H+ + Paroxetine Mi  (cytosol)
   Genes: 1005464.3.1574_56.peg

134. pitavastatin-glucuronide beta-glucuronidase (PTVSTGLUC_GLCAASE)
   2 H2O + pitavastatin-glucuronide -> 2 D-glucuronate + 2 H+ + pitavastatin  (cytosol)
   Genes: 1005464.3.1574_56.peg

135. pravastatin glucuronide beta-glucuronidase (PVSGLUC_GLCAASE)
   H2O + pravastatin glucuronide -> D-glucuronate + pravastatin  (cytosol)
   Genes: 1005464.3.1574_56.peg

136. Lactam N-Glucuronide Of R406 beta-glucuronidase (R406_GLC_GLCAASE)
   H2O + Lactam N-Glucuronide Of R406 -> D-glucuronate + H+ + R406  (cytosol)
   Genes: 1005464.3.1574_56.peg

137. Glucuronide R529 beta-glucuronidase (R529_GLC_GLCAASE)
   H2O + Glucuronide R529 -> D-glucuronate + H+ + R529  (cytosol)
   Genes: 1005464.3.1574_56.peg

138. Regorafenib-glucuronide beta-glucuronidase (REGFNB_GLC_GLCAASE)
   H2O + regorafenib-N-ß-glucuronide -> D-glucuronate + H+ + Regorafenib  (cytosol)
   Genes: 1005464.3.1574_56.peg

139. Repaglinide Acyl-Beta-D-Glucuronide beta-glucuronidase (REP_GLC_GLCAASE)
   H2O + Repaglinide Acyl-Beta-D-Glucuronide -> D-glucuronate + H+ + Repaglinide  (cytosol)
   Genes: 1005464.3.1574_56.peg

140. SKF 104557 Carbamyl Glucuronide beta-glucuronidase (RPN_104557_CB_GLC_GLCAASE)
   H2O + SKF 104557 Carbamyl Glucuronide -> CO2 + D-glucuronate + H+ + SKF 104557 (N-Despropyl Ropinirole)  (cytosol)
   Genes: 1005464.3.1574_56.peg

141. SKF 96990 Glucuronide beta-glucuronidase (RPN_96990_GLC_GLCAASE)
   H2O + SKF 96990 Glucuronide -> D-glucuronate + SKF 96990  (cytosol)
   Genes: 1005464.3.1574_56.peg

142. SKF 89124 Glucuronide beta-glucuronidase (RPN_OH_GLC_GLCAASE)
   H2O + SKF 89124 Glucuronide -> D-glucuronate + Hydroxy Ropinirole  (cytosol)
   Genes: 1005464.3.1574_56.peg

143. rosuvastatin-glucuronide beta-glucuronidase (RSVGLUC_GLCAASE)
   2 H2O + rosuvastatin-glucuronide -> 2 D-glucuronate + 2 H+ + rosuvastatin  (cytosol)
   Genes: 1005464.3.1574_56.peg

144. R-6-Hydroxywarfarin Glucuronate beta-glucuronidase (R_6OH_WARF_GLC_GLCAASE)
   R-6-Hydroxywarfarin Glucuronate + H2O -> R-6-Hydroxywarfarin + D-glucuronate + 2 H+  (cytosol)
   Genes: 1005464.3.1574_56.peg

145. R-7-Hydroxy Warfarin Glucuronate beta-glucuronidase (R_7OH_WARF_GLC_GLCAASE)
   R-7-Hydroxy Warfarin Glucuronate + H2O -> R-7-Hydroxywarfarin + D-glucuronate + 2 H+  (cytosol)
   Genes: 1005464.3.1574_56.peg

146. R-8-Hydroxywarfarin Glucuronate beta-glucuronidase (R_8OH_WARF_GLC_GLCAASE)
   R-8-Hydroxywarfarin Glucuronate + H2O -> R-8-Hydroxywarfarin + D-glucuronate + 2 H+  (cytosol)
   Genes: 1005464.3.1574_56.peg

147. SCH 488128 beta-glucuronidase (SCH_488128_GLCAASE)
   H2O + SCH 488128 -> Ezetimibe + D-glucuronate  (cytosol)
   Genes: 1005464.3.1574_56.peg

148. SCH 57871 Glucuronide beta-glucuronidase (SCH_57871_GLC_GLCAASE)
   H2O + SCH 57871 Glucuronide -> D-glucuronate + SCH 57871  (cytosol)
   Genes: 1005464.3.1574_56.peg

149. Selenate reductase (2-demethylmenaquinone), periplasmatic (SELRdmqpp)
   2-Demethylmenaquinol 8 [cytosol] + selenate [periplasm] -> 2-Demethylmenaquinone 8 [cytosol] + H2O [periplasm] + selenite [periplasm]

150. Selenate reductase (Menaquinol), periplasmatic (SELRmqpp)
   Menaquinol 8 [cytosol] + selenate [periplasm] -> H2O [periplasm] + Menaquinone 8 [cytosol] + selenite [periplasm]

151. Nw 1689 Acyl Glucuronide beta-glucuronidase (SFND_1689_GLC_GLCAASE)
   H2O + Nw 1689 Acyl Glucuronide -> D-glucuronate + H+ + Nw 1689 (N-Dealkylated Safinamide)  (cytosol)
   Genes: 1005464.3.1574_56.peg

152. Sulfathiazole Glucuronide beta-glucuronidase (SFTZ_GLC_GLCAASE)
   H2O + Sulfathiazole Glucuronide -> D-glucuronate + Sulfathiazole  (cytosol)
   Genes: 1005464.3.1574_56.peg

153. simvastatin-acyl-glucuronide beta-glucuronidase (SIMVGLUC_GLCAASE)
   H2O + simvastatin-acyl-glucuronide -> D-glucuronate + H+ + simvastatin dihydroxy acid form  (cytosol)
   Genes: 1005464.3.1574_56.peg

154. 2-Sulfamoylacetylphenol Glucuronide beta-glucuronidase (SMAP_GLC_GLCAASE)
   H2O + 2-Sulfamoylacetylphenol Glucuronide -> D-glucuronate + H+ + 2-Sulfamoylacetylphenol  (cytosol)
   Genes: 1005464.3.1574_56.peg

155. SN38 glucuronide beta-glucuronidase (SN38G_GLCAASE)
   H2O + SN38 glucuronide -> D-glucuronate + H+ + SN-38  (cytosol)
   Genes: 1005464.3.1574_56.peg

156. Sulfinpyrazone Glucuronide beta-glucuronidase (SPZ_GLC_GLCAASE)
   H2O + Sulfinpyrazone Glucuronide -> D-glucuronate + Sulfinpyrazone  (cytosol)
   Genes: 1005464.3.1574_56.peg

157. Sulfinpyrazone Sulfone Glucuronide beta-glucuronidase (SPZ_SFN_GLC_GLCAASE)
   H2O + Sulfinpyrazone Sulfone Glucuronide -> D-glucuronate + Sulfinpyrazone Sulfone  (cytosol)
   Genes: 1005464.3.1574_56.peg

158. Sitagliptin M3 (Ether Glucuronide Conjugate Of A Hydroxylated Derivative) beta-glucuronidase (STG_M3_GLCAASE)
   H2O + Sitagliptin M3 (Ether Glucuronide Conjugate Of A Hydroxylated Derivative) -> D-glucuronate + Sitagliptin  (cytosol)
   Genes: 1005464.3.1574_56.peg

159. Sitagliptin M4 (N-Carbomyl Glucuronide Conjugate) beta-glucuronidase (STG_M4_GLCAASE)
   H2O + H+ + Sitagliptin M4 (N-Carbomyl Glucuronide Conjugate) -> CO2 + D-glucuronate + Sitagliptin  (cytosol)
   Genes: 1005464.3.1574_56.peg

160. S-4-Hydroxywarfarin Glucuronate beta-glucuronidase (S_4OH_WARF_GLC_GLCAASE)
   S-4-Hydroxywarfarin Glucuronate + H2O -> S-4-Hydroxywarfarin + D-glucuronate + 2 H+  (cytosol)
   Genes: 1005464.3.1574_56.peg

161. S-6-Hydroxywarfarin Glucuronate beta-glucuronidase (S_6OH_WARF_GLC_GLCAASE)
   S-6-Hydroxywarfarin Glucuronate + H2O -> S-6-Hydroxywarfarin + D-glucuronate + 2 H+  (cytosol)
   Genes: 1005464.3.1574_56.peg

162. N-(2-Methyl-3-Chlorophenyl)-Anthranilic Acid beta-glucuronidase (TAT_GLCAASE)
   H2O + N-(2-Methyl-3-Chlorophenyl)-Anthranilic Acid -> D-glucuronate + H+ + Tolfenamic Acid  (cytosol)
   Genes: 1005464.3.1574_56.peg

163. Troglitazone Glucuronide beta-glucuronidase (TGZ_GLC_GLCAASE)
   H2O + Troglitazone Glucuronide -> D-glucuronate + Troglitazone  (cytosol)
   Genes: 1005464.3.1574_56.peg

164. NAD(P) transhydrogenase, periplasmatic (THD2pp), EC 1.6.1.1
   2 H+ [periplasm] + NADH [cytosol] + NADP+ [cytosol] -> 2 H+ [cytosol] + NAD+ [cytosol] + NADPH [cytosol]

165. N-(2-Hydroxymethyl-3-Chlorophenyl)-Anthranilic Acid beta-glucuronidase (TLF_A_M1_GLCAASE)
   H2O + N-(2-Hydroxymethyl-3-Chlorophenyl)-Anthranilic Acid -> D-glucuronate + H+ + Tolfenamic Acid 2  (cytosol)
   Genes: 1005464.3.1574_56.peg

166. N-(2-Hydroxymethyl-3-Chloro-4-Hydroxyphenyl)-Anthranilic Acid beta-glucuronidase (TLF_A_M2_GLCAASE)
   H2O + N-(2-Hydroxymethyl-3-Chloro-4-Hydroxyphenyl)-Anthranilic Acid -> D-glucuronate + H+ + Tolfenamic Acid 2A  (cytosol)
   Genes: 1005464.3.1574_56.peg

167. N-(2-Formyl-3-Chlorophenyl) Anthranilic Acid beta-glucuronidase (TLF_A_M3_GLCAASE)
   H2O + N-(2-Formyl-3-Chlorophenyl) Anthranilic Acid -> D-glucuronate + H+ + Tolfenamic Acid 3  (cytosol)
   Genes: 1005464.3.1574_56.peg

168. Tolfenamic Acid M4A beta-glucuronidase (TLF_A_M4A_GLCAASE)
   H2O + Tolfenamic Acid M4A -> D-glucuronate + H+ + Tolfenamic Acid 1A  (cytosol)
   Genes: 1005464.3.1574_56.peg

169. N-(2-Methyl-3- Chloro-4-Hydroxyphenyl)-Anthranilic Acid beta-glucuronidase (TLF_A_M4_GLCAASE)
   H2O + N-(2-Methyl-3- Chloro-4-Hydroxyphenyl)-Anthranilic Acid -> D-glucuronate + H+ + Tolfenamic Acid 1A  (cytosol)
   Genes: 1005464.3.1574_56.peg

170. Tolfenamic Acid M5A beta-glucuronidase (TLF_A_M5A_GLCAASE)
   H2O + Tolfenamic Acid M5A -> D-glucuronate + Tolfenamic Acid 1B  (cytosol)
   Genes: 1005464.3.1574_56.peg

171. Tolfenamic Acid M5B beta-glucuronidase (TLF_A_M5B_GLCAASE)
   H2O + Tolfenamic Acid M5B -> D-glucuronate + N-(2-Methyl-3-Chloro-5-Hydroxyphenyl)-Anthranilic Acid  (cytosol)
   Genes: 1005464.3.1574_56.peg

172. N-(2-Methyl-3-Chloro-5-Hydroxyphenyl)-Anthranilic Acid beta-glucuronidase (TLF_A_M5_GLCAASE)
   H2O + N-(2-Methyl-3-Chloro-5-Hydroxyphenyl)-Anthranilic Acid -> D-glucuronate + H+ + Tolfenamic Acid 1B  (cytosol)
   Genes: 1005464.3.1574_56.peg

173. N-(2-Carboxy-3-Chlorophenyl)-Anthranilic Acid beta-glucuronidase (TLF_A_M6_GLCAASE)
   H2O + N-(2-Carboxy-3-Chlorophenyl)-Anthranilic Acid -> D-glucuronate + H+ + Tolfenamic Acid 4  (cytosol)
   Genes: 1005464.3.1574_56.peg

174. N-(2-Methyl-3-Chloro-4-Metoxyphenyl)-Anthranilic Acid beta-glucuronidase (TLF_A_M9_GLCAASE)
   H2O + N-(2-Methyl-3-Chloro-4-Metoxyphenyl)-Anthranilic Acid -> D-glucuronate + H+ + Tolfenamic Acid 1X  (cytosol)
   Genes: 1005464.3.1574_56.peg

175. Telmisartan Glucuronide beta-glucuronidase (TLMS_GLC_GLCAASE)
   H2O + Telmisartan Glucuronide -> D-glucuronate + H+ + Telmisartan  (cytosol)
   Genes: 1005464.3.1574_56.peg

176. Tolcapone N-Acetyl Amino Glucuronide beta-glucuronidase (TOLCP_AC_GLC_GLCAASE)
   H2O + Tolcapone N-Acetyl Amino Glucuronide -> D-glucuronate + Tolcapone N-Acetyl Amino Metabolite  (cytosol)
   Genes: 1005464.3.1574_56.peg

177. Tolcapone Amine Glucuronide beta-glucuronidase (TOLCP_AM_GLC_GLCAASE)
   H2O + Tolcapone Amine Glucuronide -> D-glucuronate + Tolcapone Amine Derivative  (cytosol)
   Genes: 1005464.3.1574_56.peg

178. Tolcapone 3-Beta-D-Glucuronide beta-glucuronidase (TOLCP_GLC_GLCAASE)
   H2O + Tolcapone 3-Beta-D-Glucuronide -> D-glucuronate + Tolcapone  (cytosol)
   Genes: 1005464.3.1574_56.peg

179. Tempol 1-O-Glucuronide And 4-O-Glucoside beta-glucuronidase (TPNO_1GLC_4G_GLCAASE)
   H2O + Tempol 1-O-Glucuronide And 4-O-Glucoside -> D-glucuronate + H+ + Tempol 4-O-Glucoside  (cytosol)
   Genes: 1005464.3.1574_56.peg

180. Tempol 4-O-Glucuronide beta-glucuronidase (TPNO_4GLC_GLCAASE)
   H2O + Tempol 4-O-Glucuronide -> D-glucuronate + H+ + Tempol Hydroxylamine  (cytosol)
   Genes: 1005464.3.1574_56.peg

181. thiomethyl-sulphoxide-acetaminophen-glucuronide beta-glucuronidase (TSACMGLUC_GLCAASE)
   H2O + thiomethyl-sulphoxide-acetaminophen-glucuronide -> D-glucuronate + thiomethyl-sulphoxide-conjugate-acetaminophen  (cytosol)
   Genes: 1005464.3.1574_56.peg

182. Eltrombopag M3 (Glucuronide Conjugate) beta-glucuronidase (ELTR_M3_GLCAASE)
   2 S-Adenosyl-L-homocysteine + Eltrombopag M3 (Glucuronide Conjugate) + 4 H+ + 2 NADH -> 2 S-Adenosyl-L-methionine + D-glucuronate + 2 NAD+ + Sb-611855 (Intermediate Of M3)  (cytosol)
   Genes: 1005464.3.1574_56.peg

183. glucuronide-conjugate of 3-methoxy-acetaminophen beta-glucuronidase (GLC3MEACP_GLCAASE)
   S-Adenosyl-L-methionine + glucuronide-conjugate of 3-methoxy-acetaminophen + H2O -> 3-methoxy-acetaminophen + S-Adenosyl-L-homocysteine + D-glucuronate + H+  (cytosol)
   Genes: 1005464.3.1574_56.peg

Genes: 1005464.3.1574_56.peg, 1005464.3.1427_48.peg, 1005464.3.328.peg